Tyrosine metabolism in Acetobacter senegalensis
Subsystem of KBase model GCF_001499615.1, a genome-scale metabolic model of Acetobacter senegalensis. It holds 9 reactions and 7 genes.
The model file names no subsystems; reactions are grouped by the subsystem or pathway that their identifiers have in BiGG, VMH, KEGG or MetaCyc, so a group may be only a fragment of its pathway.

reaction | equation | compartment | EC | gene rule | PMID
rxn01203_c0: rxn01203 | 2,4-Dihydroxyhept-2-enedioate => Pyruvate + 4-Oxobutanoate | cytosol | 4.1.2.- | hpaI | -
rxn03055_c0: 5-carboxymethyl-2-hydroxymuconic-semialdehyde:NAD+ oxidoreductase | H2O + NAD + 5-Carboxymethyl-2-hydroxymuconic semialdehyde => NADH + 2 H+ + 5-Carboxymethyl-2-hydroxymuconate | cytosol | 1.1.1.312, 1.2.1.45, 1.2.1.60 | hpaE | -
rxn03040_c0: 5-Carboxymethyl-2-hydroxymuconate delta2,delta4-2-oxo,delta3-isomerase | 5-Carboxymethyl-2-hydroxymuconate <=> 5-Carboxy-2-oxohept-3-enedioate | cytosol | 5.3.3.10 | ASN_RS05815 | -
rxn03041_c0: 5-Oxopent-3-ene-1,2,5-tricarboxylate carboxy-lyase | H+ + 5-Carboxy-2-oxohept-3-enedioate => CO2 + 2-Hydroxyhepta-2,4-dienedioate | cytosol | 4.1.1.68 | ASN_RS05795 | -
rxn02885_c0: rxn02885 | 2-Hydroxyhepta-2,4-dienedioate => 2-Oxohept-3-enedioate | cytosol | 5.3.2.M1, 5.3.3.- | ASN_RS05795 | -
rxn02363_c0: 3-Hydroxyphenylacetate,NADH:oxygen oxidoreductase (3-hydroxylating) | NADH + O2 + H+ + 3-Hydroxyphenylacetate => H2O + NAD + Homoprotocatechuate | cytosol | 1.14.13.3, 1.14.14.9 | ASN_RS05830 | -
rxn00529_c0: L-tyrosine carboxy-lyase (tyramine-forming) | H+ + L-Tyrosine => CO2 + Tyramine | cytosol | 4.1.1.25, 4.1.1.28 | ASN_RS17545 | -
rxn02883_c0: rxn02883 | 2,4-Dihydroxyhept-2-enedioate => H2O + 2-Oxohept-3-enedioate | cytosol | 4.2.1.- | hpaH | -
rxn01945_c0: 4-hydroxyphenylacetate,NADH:oxygen oxidoreductase (3-hydroxylating) | NADH + O2 + H+ + 4-Hydroxyphenylacetate => H2O + NAD + Homoprotocatechuate | cytosol | 1.14.13.3, 1.14.14.9 | ASN_RS05830 | -

Genes: ASN_RS05795, hpaI, ASN_RS05815, hpaE, ASN_RS05830, ASN_RS17545, hpaH